One subsystem of GCF_902166105.1 (pascalaldo/bigg_models_data), a genome-scale metabolic model of an organism or community that the file does not name: 28 reactions and 6 genes.
The model file names no subsystems; reactions are grouped by the subsystem or pathway that their identifiers have in BiGG, VMH, KEGG or MetaCyc, so a group may be only a fragment of its pathway.

1. Aminopeptidase
   Gly asn L + H2O ⇌ L-Asparagine + Glycine  (cytosol)
   Genes: CLOINNGCF_902166105_20975

2. Aminopeptidase
   Gly asp L + H2O ⇌ L-Aspartate + Glycine  (cytosol)
   Genes: CLOINNGCF_902166105_20975

3. Aminopeptidase
   Ala L asp L + H2O ⇌ L-Alanine + L-Aspartate  (cytosol)
   Genes: CLOINNGCF_902166105_20975

4. L-alanine dehydrogenase, EC 1.4.1.1
   L-Alanine + H2O + NAD+ → H+ + NADH + Ammonium + Pyruvate  (cytosol)
   Genes: CLOINNGCF_902166105_22095
   Rhea 18405, 18406; KEGG R00396; MetaNetX MNXR95687

5. Aminopeptidase
   Ala-Gln + H2O ⇌ L-Alanine + L-Glutamine  (cytosol)
   Genes: CLOINNGCF_902166105_20975

6. Aminopeptidase
   H2O + H+ + Met L ala L C8H16N2O3S ⇌ L-Alanine + L-Methionine  (cytosol)
   Genes: CLOINNGCF_902166105_20975

7. Aminopeptidase
   Ala-L-Thr-L + H2O ⇌ L-Alanine + L-Threonine  (cytosol)
   Genes: CLOINNGCF_902166105_20975

8. Aminopeptidase
   L-alanylglycine + H2O ⇌ L-Alanine + Glycine  (cytosol)
   Genes: CLOINNGCF_902166105_20975

9. Aminopeptidase
   Ala L glu L + H2O ⇌ L-Alanine + L-Glutamate  (cytosol)
   Genes: CLOINNGCF_902166105_20975

10. Aminopeptidase
   Ala-Leu + H2O ⇌ L-Alanine + L-Leucine  (cytosol)
   Genes: CLOINNGCF_902166105_20975

11. Aminopeptidase
   Ala-His + H2O ⇌ L-Alanine + L-Histidine  (cytosol)
   Genes: CLOINNGCF_902166105_20975

12. Gly-Leu aminopeptidase
   Gly-Leu + H2O ⇌ Glycine + L-Leucine + H+  (cytosol)
   Genes: CLOINNGCF_902166105_20975

13. Aminopeptidase
   Gly-Gln + H2O ⇌ L-Glutamine + Glycine  (cytosol)
   Genes: CLOINNGCF_902166105_20975

14. Carbamoyl-phosphate synthase (glutamine-hydrolysing)
   2 ATP + L-Glutamine + H2O + Bicarbonate → 2 ADP + Carbamoyl phosphate + L-Glutamate + 2 H+ + Phosphate  (cytosol)
   Genes: CLOINNGCF_902166105_12700 and CLOINNGCF_902166105_12735

15. Aminopeptidase
   Gly glu L + H2O ⇌ L-Glutamate + Glycine  (cytosol)
   Genes: CLOINNGCF_902166105_20975

16. Ornithine transacetylase, EC 2.3.1.35
   N2-Acetyl-L-ornithine + L-Glutamate ⇌ N-Acetyl-L-glutamate + Ornithine  (cytosol)
   Genes: CLOINNGCF_902166105_12385
   Rhea 15349, 15350; KEGG R02282; MetaNetX MNXR102221

17. Aminopeptidase
   Gly-Met + H2O ⇌ Glycine + L-Methionine  (cytosol)
   Genes: CLOINNGCF_902166105_20975

18. Gly-Cys aminopeptidase
   Gly-Cys + H2O ⇌ L-Cysteine + Glycine + H+  (cytosol)
   Genes: CLOINNGCF_902166105_20975

19. Gly-Phe aminopeptidase
   Gly-Phe + H2O ⇌ Glycine + L-Phenylalanine + H+  (cytosol)
   Genes: CLOINNGCF_902166105_20975

20. Gly-Try aminopeptidase
   Gly-Tyr + H2O ⇌ Glycine + L-Tyrosine + H+  (cytosol)
   Genes: CLOINNGCF_902166105_20975

21. Pyridoxal-5-phosphate synthase
   Glyceraldehyde 3-phosphate + L-Glutamine + D-Ribulose 5-phosphate → L-Glutamate + 3 H2O + H+ + Phosphate + Pyridoxal 5'-phosphate  (cytosol)

22. Phospho-threonine phosphatase
   H2O + L-Threonine O-3-phosphate ⇌ Phosphate + L-Threonine  (cytosol)
   Genes: CLOINNGCF_902166105_07970

23. L-Aspartate 2-oxoglutarate aminotransferase
   L-Arogenate + Oxaloacetate ⇌ L-Aspartate + Prephenate + H+  (cytosol)

24. Aminopeptidase
   Gly pro L C7H12N2O3 + H2O → Glycine + H+ + L-Proline  (cytosol)
   Genes: CLOINNGCF_902166105_20975

25. Aminopeptidase
   H2O + Proline-histidine-glutamine tripeptide → L-Glutamate + L-Histidine + L-Proline  (cytosol)
   Genes: CLOINNGCF_902166105_20975

26. Aminopeptidase
   H2O + Lysine-glutamine-glycine tripeptide → L-Glutamate + Glycine + L-Lysine  (cytosol)
   Genes: CLOINNGCF_902166105_20975

27. Aminopeptidase
   Glycine-glycine-glutamine tripeptide + H2O → L-Glutamine + 2 Glycine  (cytosol)
   Genes: CLOINNGCF_902166105_20975

28. Aminopeptidase
   H2O + Serine-glutamine-glycine tripeptide → L-Glutamate + Glycine + L-Serine  (cytosol)
   Genes: CLOINNGCF_902166105_20975

Genes: CLOINNGCF_902166105_22095, CLOINNGCF_902166105_20975, CLOINNGCF_902166105_12700, CLOINNGCF_902166105_12735, CLOINNGCF_902166105_12385, CLOINNGCF_902166105_07970

Subsystem: Amino Acid Metabolism